Lactobacillus senmaizukei DSM 21775 = NBRC 103853 (Tjmoutinho/Lactobacillus): genome-scale metabolic model of Levilactobacillus senmaizukei DSM 21775 = NBRC 103853
File 1423803.4.xml in the GitHub repository Tjmoutinho/Lactobacillus.

The model has 973 reactions, 1074 metabolites and 432 genes. Metabolites by compartment: cytosol 980, extracellular 94.
The model file names no subsystems; reactions are grouped by the subsystem or pathway that their identifiers have in BiGG, VMH, KEGG or MetaCyc, so a group may be only a fragment of its pathway.

Subsystems (reactions, genes):
- Reactions with no subsystem: 319, 200
- Transport: 100, 75
- Exchange and demand reactions: 95, 0
- Purine metabolism: 38, 27
- Pyrimidine metabolism: 37, 28
- Glycolysis / Gluconeogenesis: 18, 24
- Fatty acid biosynthesis: 18, 4
- Porphyrin and chlorophyll metabolism: 17, 2
- Pentose phosphate pathway: 14, 16
- Fatty acid elongation: 13, 2
- Amino sugar and nucleotide sugar metabolism: 13, 11
- Pantothenate and CoA biosynthesis: 11, 6
- Alanine, aspartate and glutamate metabolism: 11, 10
- Glycine, serine and threonine metabolism: 10, 11
- Terpenoid backbone biosynthesis: 9, 9
- Glycerophospholipid metabolism: 9, 9
- Nicotinate and nicotinamide metabolism: 9, 11
- Starch and sucrose metabolism: 8, 5
- One carbon pool by folate: 8, 5
- Peptidoglycan biosynthesis: 7, 5
- Pentose and glucuronate interconversions: 7, 12
- Galactose metabolism: 7, 5
- Thiamine metabolism: 7, 8
- Ubiquinone and other terpenoid-quinone biosynthesis: 7, 2
- Primary bile acid biosynthesis: 6, 5
- Arginine and proline metabolism: 6, 4
- Anthocyanin biosynthesis: 6, 1
- Propanoate metabolism: 6, 5
- Glutathione metabolism: 5, 7
- Cysteine and methionine metabolism: 5, 4
- Vitamin B6 metabolism: 5, 2
- Fructose and mannose metabolism: 5, 5
- Valine, leucine and isoleucine degradation: 5, 2
- Glyoxylate and dicarboxylate metabolism: 5, 3
- Pyruvate metabolism: 5, 5
- Sphingolipid metabolism: 4, 4
- Atrazine degradation: 4, 3
- Retinol metabolism: 4, 7
- Histidine metabolism: 4, 4
- alpha-Linolenic acid metabolism: 3, 1
- Taurine and hypotaurine metabolism: 3, 3
- Fatty Acid Degradation: 3, 8
- Butanoate metabolism: 3, 2
- Lysine biosynthesis: 3, 0
- Streptomycin biosynthesis: 3, 4
- Drug metabolism - cytochrome P450: 3, 6
- Glycerolipid metabolism: 3, 9
- D-Glutamine and D-glutamate metabolism: 3, 2
- Methane metabolism: 2, 3
- beta-Alanine metabolism: 2, 2
- Inositol phosphate metabolism: 2, 1
- Phenylalanine metabolism: 2, 2
- Steroid biosynthesis: 2, 1
- Riboflavin metabolism: 2, 1
- Arachidonic acid metabolism: 2, 2
- Ether lipid metabolism: 2, 1
- Lysine degradation: 2, 1
- Chloroalkane and chloroalkene degradation: 2, 6
- sophoraflavanone G biosynthesis: 2, 2
- Naphthalene degradation: 2, 6
- Carbon fixation in photosynthetic organisms: 2, 2
- D-Alanine metabolism: 2, 2
- Carotenoid biosynthesis: 2, 2
- Glycosphingolipid biosynthesis - ganglio series: 2, 2
- Benzoate degradation: 2, 2
- Folate biosynthesis: 2, 1
- superpathway of chorismate metabolism: 2, 0
- Biosynthesis of siderophore group nonribosomal peptides: 1, 1
- S-adenosyl-L-methionine cycle I: 1, 1
- (aminomethyl)phosphonate degradation: 1, 1
- Phosphonate and phosphinate metabolism: 1, 1
- pyruvate fermentation to opines: 1, 1
- L-proline biosynthesis II (from arginine): 1, 3
- poly(ribitol phosphate) wall teichoic acid biosynthesis I (B. subtilis): 1, 1
- fructan biosynthesis: 1, 2
- glycerol degradation I: 1, 1
- citrate lyase activation: 1, 1
- Clavulanic acid biosynthesis: 1, 2
- Synthesis and degradation of ketone bodies: 1, 1
- Lipoic acid metabolism: 1, 2
- Selenocompound metabolism: 1, 2
- Flavone and flavonol biosynthesis: 1, 1
- rubber biosynthesis: 1, 1
- Nitrogen metabolism: 1, 1
- heterolactic fermentation: 1, 2
- ATP biosynthesis: 1, 5
- Lipopolysaccharide biosynthesis: 1, 1
- superpathway of methylglyoxal degradation: 1, 2
- aerobic respiration I (cytochrome c): 1, 1
- lactose degradation II: 1, 1
- Geraniol degradation: 1, 1
- Toluene degradation: 1, 1
- Cyanoamino acid metabolism: 1, 1
- ophiobolin F biosynthesis: 1, 1
- Metabolism of xenobiotics by cytochrome P450: 1, 6
- Ascorbate and aldarate metabolism: 1, 1
- Drug metabolism - other enzymes: 1, 1
- C5-Branched dibasic acid metabolism: 1, 1
- Tyrosine metabolism: 1, 6
- sedoheptulose bisphosphate bypass: 1, 2
- pentose phosphate pathway (oxidative branch) I: 1, 1
- superpathway of pentose and pentitol degradation: 1, 1
- L-isoleucine degradation I: 1, 0
- glycine betaine biosynthesis IV (from glycine): 1, 0
- Valine, leucine and isoleucine biosynthesis: 1, 0
- L-leucine degradation I: 1, 0
- enterobacterial common antigen biosynthesis: 1, 0
- Sulfur metabolism: 1, 0

Biomass reaction GramPositiveBiomass auto biomass: 41.2914 ATP + 0.00793966 NAD + 0.00793966 NADP + 0.00793966 CoA + 0.00793966 FAD + 0.00793966 Pyridoxal phosphate + 0.00793966 S-Adenosyl-L-methionine + 0.261005 L-Glutamate + 0.00793966 Heme + 0.00793966 Mn2+ + 0.409331 Glycine + 0.00793966 Zn2+ + 0.267561 L-Alanine + 0.0424026 GTP + 0.323695 L-Lysine + 0.148326 L-Aspartate + 0.00793966 GSH + 0.00793966 Sulfate + 0.193398 L-Arginine + 0.0261242 CTP + 0.261005 L-Glutamine + 0.216753 L-Serine + 0.00793966 TPP + 0.00793966 Cu2+ + 0.113498 L-Methionine + 0.0282247 UTP + 0.00793966 Ca2+ + 0.0544956 L-Tryptophan + 0.176189 L-Phenylalanine + 41.257 H+ + 0.11104 L-Tyrosine + 0.056954 L-Cysteine + 0.00793966 Tetrahydrofolate + 0.00793966 Cl- + 0.34746 L-Leucine + 0.0137943 dATP + 0.00793966 Putrescine + 0.0819482 L-Histidine + 0.161028 L-Proline + 0.148326 L-Asparagine + 0.00793966 Co2+ + 0.307716 L-Valine + 0.186842 L-Threonine + 0.00793966 Calomide + 0.00793966 10-Formyltetrahydrofolate + 0.00793966 K+ + 0.00793966 Riboflavin + 0.0130795 dGTP + 0.00793966 Mg + 0.00793966 Spermidine + 0.270429 L-Isoleucine + 0.00793966 5-Methyltetrahydrofolate + 0.0130795 dCTP + 0.0137943 TTP + 0.00793966 Siroheme + 0.00180606 Bactoprenyl diphosphate + 0.00793966 Fe2+ + 0.00793966 fe3 + 0.00180606 tcam + 0.00793966 ACP + 0.00793966 2-Demethylmenaquinone 8 + 0.00793966 Menaquinone 8 + 0.00858713 phosphatidylethanolamine dioctadecanoyl + 0.00858713 Phosphatidylglycerol dioctadecanoyl + 0.00793966 Ubiquinone-8 + 0.00180606 Peptidoglycan polymer (n subunits) + 0.00180606 glycerol teichoic acid (n=45), linked, unsubstituted + 0.00180606 glycerol teichoic acid (n=45), linked, D-ala substituted + 0.00180606 glycerol teichoic acid (n=45), linked, glucose substituted + 0.00858713 Diisoheptadecanoylphosphatidylethanolamine + 0.00858713 Dianteisoheptadecanoylphosphatidylethanolamine + 0.00858713 Diisoheptadecanoylphosphatidylglycerol + 0.00858713 Dianteisoheptadecanoylphosphatidylglycerol + 0.00180606 Stearoyllipoteichoic acid (n=24), linked, unsubstituted + 0.00180606 Isoheptadecanoyllipoteichoic acid (n=24), linked, unsubstituted + 0.00180606 Anteisoheptadecanoyllipoteichoic acid (n=24), linked, unsubstituted + 0.00180606 Stearoyllipoteichoic acid (n=24), linked, glucose substituted + 0.00180606 Isoheptadecanoyllipoteichoic acid (n=24), linked, glucose substituted + 0.00180606 Anteisoheptadecanoyllipoteichoic acid (n=24), linked, glucose substituted + 0.00180606 Stearoyllipoteichoic acid (n=24), linked, N-acetyl-D-glucosamine + 0.00180606 Isoheptadecanoyllipoteichoic acid (n=24), linked, N-acetyl-D-glucosamine + 0.00180606 Anteisoheptadecanoyllipoteichoic acid (n=24), linked, N-acetyl-D-glucosamine + 0.00180606 Stearoyllipoteichoic acid (n=24), linked, D-alanine substituted + 0.00180606 Isoheptadecanoyllipoteichoic acid (n=24), linked, D-alanine substituted + 0.00180606 Anteisoheptadecanoyllipoteichoic acid (n=24), linked, D-alanine substituted + 0.00858713 Stearoylcardiolipin (B. subtilis) + 0.00858713 Isoheptadecanoylcardiolipin (B. subtilis) + 0.00858713 Anteisoheptadecanoylcardiolipin (B. subtilis) + Protein biosynthesis + DNA replication + RNA transcription => 45.354 H2O + 41.257 ADP + 41.2491 Phosphate + 0.184894 PPi + 0.00793966 Dimethylbenzimidazole + 0.00793966 Cobinamide + Biomass + 0.00793966 apo-ACP + 0.00722423 Peptidoglycan polymer (n-1 subunits)